Transport, ER membrane to Golgi membrane in Yarrowia lipolytica
Subsystem of v4.1.2 (Halion1/dFBA-Y.lipo), a genome-scale metabolic model of Yarrowia lipolytica. It holds 5 reactions.

reaction | equation | compartment | EC | gene rule | PMID
diglyceride transport, ER membrane-Golgi membrane | diglyceride [endoplasmic reticulum membrane] => diglyceride [Golgi membrane] | several | - | - | -
phosphatidate transport, ER membrane-Golgi membrane | phosphatidate [endoplasmic reticulum membrane] <=> phosphatidate [Golgi membrane] | several | - | - | -
1-phosphatidyl-1D-myo-inositol transport, ER membrane-Golgi membrane | 1-phosphatidyl-1D-myo-inositol [endoplasmic reticulum membrane] <=> 1-phosphatidyl-1D-myo-inositol [Golgi membrane] | several | - | - | -
phosphatidyl-L-serine transport, ER membrane-Golgi membrane | phosphatidyl-L-serine [endoplasmic reticulum membrane] <=> phosphatidyl-L-serine [Golgi membrane] | several | - | - | -
phosphatidylethanolamine transport, Golgi membrane-ER membrane | phosphatidylethanolamine [Golgi membrane] <=> phosphatidylethanolamine [endoplasmic reticulum membrane] | several | - | - | -